Pathway: beta-Alanine metabolism - Helicobacter pylori Gambia94/24
KEGG pathway heg00410
Organism: Helicobacter pylori Gambia94/24 (Prokaryotes > Bacteria > Campylobacterota > Helicobacter)
Genes are placed on KEGG's reference pathway by orthology. The organism may not use every step.
Class: Metabolism > Metabolism of other amino acids

Reactions
  beta-Alanine => Pantothenate. ATP + (R)-Pantoate + beta-Alanine <=> AMP + Diphosphate + Pantothenate (R02473, EC 6.3.2.1). Catalysed by pantoate--beta-alanine ligase: panC (HPGAM_00030).
  L-Aspartate => beta-Alanine. L-Aspartate <=> beta-Alanine + CO2 (R00489, EC 4.1.1.11). Catalysed by aspartate 1-decarboxylase: HPGAM_00165.
